A KEGG organism pathway
Organism: Salmonella enterica subsp. enterica serovar Cubana (Prokaryotes > Bacteria > Enterobacteria > Salmonella)
Projected from a reference pathway through KEGG orthologs, so not all of it need apply to this organism.

Reaction sequence 1
(1) L-Aspartate => Iminoaspartate. L-Aspartate + Oxygen <=> Iminoaspartate + Hydrogen peroxide (R00481, EC 1.4.3.16). Catalysed by L-aspartate oxidase: CFSAN002050_19885.
(2) Iminoaspartate => Quinolinate. Quinolinate + 2 H2O + Orthophosphate <=> Iminoaspartate + Glycerone phosphate (R04292, EC 2.5.1.72). Catalysed by quinolinate synthase: CFSAN002050_10335.
(3) Quinolinate => Nicotinate D-ribonucleotide. Nicotinate D-ribonucleotide + Diphosphate + CO2 <=> Quinolinate + 5-Phospho-alpha-D-ribose 1-diphosphate (R03348, EC 2.4.2.19). Catalysed by nicotinate-nucleotide pyrophosphorylase (carboxylating): CFSAN002050_07180.
(4) Nicotinate D-ribonucleotide <=> Deamino-NAD+. ATP + Nicotinate D-ribonucleotide <=> Diphosphate + Deamino-NAD+ (R03005, EC 2.7.7.1, 2.7.7.18). Catalysed by nicotinate-nucleotide adenylyltransferase: CFSAN002050_09840; HTH-type transcriptional regulator, transcriptional repressor of NAD biosynthesis genes: CFSAN002050_06385.
(5) Deamino-NAD+ => NAD+. ATP + Deamino-NAD+ + Ammonia <=> AMP + Diphosphate + NAD+ (R00189, EC 6.3.1.5). Catalysed by NAD+ synthase: nadE (CFSAN002050_12950).

Further reactions
* Succinate semialdehyde => Succinate. Succinate semialdehyde + NAD+ + H2O <=> Succinate + NADH + H+ (R00713, EC 1.2.1.16, 1.2.1.24). Catalysed by succinate-semialdehyde dehydrogenase / glutarate-semialdehyde dehydrogenase: CFSAN002050_06110, gabD (CFSAN002050_20240); succinate-semialdehyde dehydrogenase: CFSAN002050_14025.
* Succinate semialdehyde => Succinate. Succinate semialdehyde + NADP+ + H2O <=> Succinate + NADPH + H+ (R00714, EC 1.2.1.16, 1.2.1.79). Catalysed by succinate-semialdehyde dehydrogenase / glutarate-semialdehyde dehydrogenase: CFSAN002050_06110, gabD; succinate-semialdehyde dehydrogenase: CFSAN002050_14025.
* Nicotinate D-ribonucleotide <=> Nicotinate. Nicotinate D-ribonucleotide + Diphosphate + ADP + Orthophosphate <=> Nicotinate + 5-Phospho-alpha-D-ribose 1-diphosphate + ATP + H2O + H+ (R01724, EC 6.3.4.21). Catalysed by nicotinate phosphoribosyltransferase: CFSAN002050_11365.
* Nicotinate D-ribonucleotide => Nicotinate D-ribonucleoside. Nicotinate D-ribonucleotide + H2O <=> Nicotinate D-ribonucleoside + Orthophosphate (R03346, EC 3.1.3.5). Catalysed by 5'-nucleotidase: CFSAN002050_10020; 5'/3'-nucleotidase: surE (CFSAN002050_20950); 5'-nucleotidase / UDP-sugar diphosphatase: ushA (CFSAN002050_09080).
* Nicotinate D-ribonucleoside <=> Nicotinate. Nicotinate D-ribonucleoside + Orthophosphate <=> Nicotinate + alpha-D-Ribose 1-phosphate + H+ (R02295, EC 2.4.2.1). Catalysed by purine-nucleoside phosphorylase: CFSAN002050_19050; purine-nucleoside phosphorylase: deoD (CFSAN002050_06335).
* Deamino-NAD+ => Nicotinate D-ribonucleotide. Deamino-NAD+ + H2O <=> AMP + Nicotinate D-ribonucleotide (R03004, EC 3.6.1.22, 3.6.1.9). Catalysed by NAD+ diphosphatase: nudC (CFSAN002050_03645); nucleoside triphosphate diphosphatase: mazG (CFSAN002050_21095).
* Nicotinamide => Nicotinate. Nicotinamide + H2O <=> Nicotinate + Ammonia (R01268, EC 3.5.1.19). Catalysed by nicotinamidase/pyrazinamidase: CFSAN002050_12865.
* NAD+ => Nicotinamide D-ribonucleotide. NAD+ + H2O <=> AMP + Nicotinamide D-ribonucleotide (R00103, EC 3.6.1.22, 3.6.1.9). Catalysed by NAD+ diphosphatase: nudC; nucleoside triphosphate diphosphatase: mazG.
* Nicotinamide D-ribonucleotide <=> NAD+. ATP + Nicotinamide D-ribonucleotide <=> Diphosphate + NAD+ (R00137, EC 2.7.7.1, 2.7.7.18). Catalysed by nicotinate-nucleotide adenylyltransferase: CFSAN002050_09840; HTH-type transcriptional regulator, transcriptional repressor of NAD biosynthesis genes: CFSAN002050_06385.
* NAD+ => NADP+. ATP + NAD+ <=> ADP + NADP+ (R00104, EC 2.7.1.23). Catalysed by NAD+ kinase: ppnK (CFSAN002050_20080).
* NAD+ <=> NADP+. NADPH + NAD+ <=> NADP+ + NADH (R00112, EC 1.6.1.1). Catalysed by NAD(P) transhydrogenase: CFSAN002050_03465.
* NAD+ => Nicotinamide. NAD+ + Histone N6-acetyl-L-lysine + H2O <=> Nicotinamide + Histone-L-lysine + O-Acetyl-ADP-ribose + H+ (R10633, EC 2.3.1.286). Catalysed by NAD-dependent protein deacetylase/lipoamidase: CFSAN002050_12495.
* NAD+ => Nicotinamide. NAD+ + Protein N6-acetyl-L-lysine + H2O <=> Nicotinamide + Protein lysine + O-Acetyl-ADP-ribose + H+ (R10634, EC 2.3.1.286). Catalysed by NAD-dependent protein deacetylase/lipoamidase: CFSAN002050_12495.
* NAD+ <=> NADP+. NADPH + NAD+ + H+ <=> NADP+ + NADH + H+ (R13176, EC 7.1.1.1). Catalysed by proton-translocating NAD(P)+ transhydrogenase subunit alpha: pntA (CFSAN002050_13790); proton-translocating NAD(P)+ transhydrogenase subunit beta: pntB (CFSAN002050_13795).
* Nicotinamide D-ribonucleotide => Nicotinate D-ribonucleotide. Nicotinamide D-ribonucleotide + H2O <=> Nicotinate D-ribonucleotide + Ammonia (R02322, EC 3.5.1.42). Catalysed by nicotinamide-nucleotide amidase: CFSAN002050_20445.
* Nicotinamide D-ribonucleotide => Nicotinamide-beta-riboside. Nicotinamide D-ribonucleotide + H2O <=> Nicotinamide-beta-riboside + Orthophosphate (R02323, EC 3.1.3.5). Catalysed by 5'-nucleotidase: CFSAN002050_10020; 5'/3'-nucleotidase: surE; 5'-nucleotidase / UDP-sugar diphosphatase: ushA.
* Nicotinamide-beta-riboside <=> Nicotinamide. Nicotinamide-beta-riboside + Orthophosphate <=> Nicotinamide + alpha-D-Ribose 1-phosphate (R02294, EC 2.4.2.1). Catalysed by purine-nucleoside phosphorylase: CFSAN002050_19050; purine-nucleoside phosphorylase: deoD.
* Nicotinamide-beta-riboside => Nicotinamide D-ribonucleotide. ATP + Nicotinamide-beta-riboside <=> ADP + Nicotinamide D-ribonucleotide (R02324, EC 2.7.1.22). Catalysed by HTH-type transcriptional regulator, transcriptional repressor of NAD biosynthesis genes: CFSAN002050_06385.

This pathway is Nicotinate and nicotinamide metabolism - Salmonella enterica subsp. enterica serovar Cubana.
KEGG pathway seec00760
Class: Metabolism > Metabolism of cofactors and vitamins

Modules complete in this genome
* NAD biosynthesis, aspartate => quinolinate => NAD (M00115)
